Carbon fixation pathways in prokaryotes in Syntrophomonas wolfei subsp. wolfei (strain DSM 2245B / Goettingen)
Subsystem of Path2Models BMID000000140261, a genome-scale metabolic model of Syntrophomonas wolfei subsp. wolfei (strain DSM 2245B / Goettingen). It holds 18 reactions and 57 genes.
The model assigns no subsystems; reactions are grouped by the KEGG pathway of their KEGG reaction, so a group may be only a fragment of its pathway. Arrows are two-way because the pipeline did not curate directions.

- CoA + acetoacetyl-CoA(4-) <=> 2 acetyl-CoA(4-) in the intracellular. Acetyl-CoA:acetyl-CoA C-acetyltransferase (EC 2.3.1.16, 2.3.1.9), encoded by Swol_0308 or Swol_0675 or Swol_0789 or Swol_1486 or Swol_1934 or Swol_2051.
- H(+) + CO(2) + reduced ferredoxin + acetyl-CoA(4-) <=> CoA + oxidized ferredoxin + pyruvate in the intracellular. pyruvate:ferredoxin 2-oxidoreductase (CoA-acetylating) (EC 1.2.7.-, 1.2.7.1), encoded by Swol_1374 or Swol_1375 or Swol_1376 or Swol_1377 or Swol_2234 or Swol_2235 or Swol_2236 or Swol_2237 or Swol_1048 or Swol_1978.
- 2 H(+) + CO(2) + 2 reduced ferredoxin + succinyl-CoA(5-) <=> CoA + 2 oxidized ferredoxin + 2-oxoglutarate in the intracellular. 2-oxoglutarate:ferredoxin oxidoreductase (decarboxylating) (EC 1.2.7.3), encoded by Swol_0036 or Swol_0037 or Swol_1398 or Swol_1399 or Swol_1400 or Swol_1401 or Swol_1978.
- CO(2) + 2-oxoglutarate + NADPH <=> NADP(+) + isocitrate(3-) in the intracellular. Isocitrate:NADP+ oxidoreductase (decarboxylating) (EC 1.1.1.42), encoded by Swol_0378.
- (6R)-5,10-methylenetetrahydrofolate + NADP(+) <=> (6R)-5,10-methenyltetrahydrofolate + NADPH in the intracellular. 5,10-methylenetetrahydrofolate:NADP+ oxidoreductase (EC 1.5.1.5), encoded by Swol_1474.
- H2O + (6R)-5,10-methenyltetrahydrofolate <=> H(+) + 10-formyltetrahydrofolate(2-) in the intracellular. 5,10-Methenyltetrahydrofolate 5-hydrolase (decyclizing) (EC 3.5.4.9, 6.3.4.3), encoded by Swol_1474.
- ATP + formate + (6S)-5,6,7,8-tetrahydrofolate <=> 10-formyltetrahydrofolate(2-) + ADP + phosphate in the intracellular. Formate:tetrahydrofolate ligase (ADP-forming) (EC 3.5.4.9, 6.3.4.3), encoded by Swol_1409 or Swol_1775 or Swol_1776.
- formate + NADP(+) <=> CO(2) + NADPH in the intracellular. formate:NADP+ oxidoreductase (EC 1.2.1.2, 1.2.1.43), encoded by Swol_0786 or Swol_0797 or Swol_0799 or Swol_0800 or Swol_1704 or Swol_1823 or Swol_1824 or Swol_1825.
- CO(2) + reduced ferredoxin <=> oxidized ferredoxin + H2O + carbon monoxide(1+) in the intracellular. carbon-monoxide,water:ferredoxin oxidoreductase (EC 1.2.7.4), encoded by Swol_1136 or Swol_1818.
- pyruvate + ATP + bicarbonate <=> H(+) + oxaloacetate + ADP + phosphate in the intracellular. Pyruvate:carbon-dioxide ligase (ADP-forming) (EC 6.4.1.1), encoded by Swol_0519 or Swol_0558.
- pyruvate + ATP + phosphate <=> H(+) + diphosphate(3-) + AMP + phosphoenolpyruvate in the intracellular. ATP:pyruvate,phosphate phosphotransferase (EC 2.7.9.1), encoded by Swol_1512.
- H2O + pyruvate + ATP <=> 2 H(+) + AMP + phosphoenolpyruvate + phosphate in the intracellular. ATP:pyruvate,water phosphotransferase (EC 2.7.9.2), encoded by Swol_2040.
- CoA + acetyl phosphate(2-) <=> acetyl-CoA(4-) + phosphate in the intracellular. acetyl-CoA:phosphate acetyltransferase (EC 2.3.1.8), encoded by Swol_0767.
- H(+) + malonyl-CoA(5-) + ADP + phosphate <=> acetyl-CoA(4-) + ATP + bicarbonate in the intracellular. Acetyl-CoA:carbon-dioxide ligase (ADP-forming) (EC 6.4.1.2), encoded by Swol_0559 or Swol_1845 or Swol_1846.
- acetyl phosphate(2-) + ADP <=> acetate + ATP in the intracellular. ATP:acetate phosphotransferase (EC 2.7.2.1, 2.7.2.15), encoded by Swol_0768.
- H(+) + NADH(2-) + (6R)-5,10-methylenetetrahydrofolate <=> 5-methyltetrahydrofolate(2-) + NAD(+) in the intracellular. 5-methyltetrahydrofolate:NAD+ oxidoreductase (EC 1.5.1.20), encoded by Swol_0934.
- H(+) + NADH(2-) + acetoacetyl-CoA(4-) <=> (S)-3-hydroxybutanoyl-CoA(4-) + NAD(+) in the intracellular. (S)-3-Hydroxybutanoyl-CoA:NAD+ oxidoreductase (EC 1.1.1.157, 1.1.1.211, 1.1.1.35), encoded by Swol_0307 or Swol_0435 or Swol_0791 or Swol_1171 or Swol_1485 or Swol_1935 or Swol_2030.
- H2O + crotonoyl-CoA(4-) <=> (S)-3-hydroxybutanoyl-CoA(4-) in the intracellular. (S)-3-Hydroxybutanoyl-CoA hydro-lyase (EC 4.2.1.-, 4.2.1.116, 4.2.1.17, 4.2.1.55), encoded by Swol_0790 or Swol_1936 or Swol_2031.